A KEGG organism pathway
Organism: Citrus sinensis (Valencia orange) (Eukaryotes > Plants > Eudicots > Rue family) (part 3 of 6)
Genes are placed on KEGG's reference pathway by orthology. The organism may not use every step.

Reaction sequence 28:
(2) Antheraxanthin <=> Zeaxanthin. Antheraxanthin + Ascorbate <=> Zeaxanthin + Dehydroascorbate + H2O (R07179, EC 1.23.5.1). Catalysed by violaxanthin de-epoxidase: VDE.
(3) Zeaxanthin <=> Antheraxanthin. Zeaxanthin + 2 Reduced ferredoxin + 2 H+ + Oxygen <=> Antheraxanthin + 2 Oxidized ferredoxin + H2O (R06946, EC 1.14.15.21). Catalysed by zeaxanthin epoxidase: 102577984, 102619293.
(4) Antheraxanthin <=> Violaxanthin. Antheraxanthin + 2 Reduced ferredoxin + 2 H+ + Oxygen <=> Violaxanthin + 2 Oxidized ferredoxin + H2O (R06947, EC 1.14.15.21). Catalysed by zeaxanthin epoxidase: 102577984, 102619293.

Reaction sequence 29:
(1) Lycopene <=> gamma-Carotene (R05341, EC 5.5.1.19). Catalysed by lycopene beta-cyclase: CitLCYb.
(2) gamma-Carotene <=> beta-Carotene (R03824, EC 5.5.1.19). Catalysed by lycopene beta-cyclase: CitLCYb.
(3) beta-Carotene <=> beta-Cryptoxanthin. beta-Carotene + 2 Reduced ferredoxin + H+ + Oxygen <=> beta-Cryptoxanthin + 2 Oxidized ferredoxin + H2O (R07558, EC 1.14.15.24, 1.14.-.-). Catalysed by beta-carotene 3-hydroxylase: chyB, 102617763; beta-ring hydroxylase: 102620327.
(4) beta-Cryptoxanthin <=> Zeaxanthin. beta-Cryptoxanthin + 2 Reduced ferredoxin + H+ + Oxygen <=> Zeaxanthin + 2 Oxidized ferredoxin + H2O (R07559, EC 1.14.15.24, 1.14.-.-). Catalysed by beta-carotene 3-hydroxylase: chyB, 102617763; beta-ring hydroxylase: 102620327.

Reaction sequence 30:
(1) L-Methionine <=> S-Adenosyl-L-methionine. Orthophosphate + Diphosphate + S-Adenosyl-L-methionine <=> ATP + L-Methionine + H2O (R00177, EC 2.5.1.6). Catalysed by S-adenosylmethionine synthetase: 102607487, 102609114, 102618655, 102622739.
(2) S-Adenosyl-L-methionine <=> 1-Aminocyclopropane-1-carboxylate. S-Adenosyl-L-methionine <=> 1-Aminocyclopropane-1-carboxylate + 5'-Methylthioadenosine (R00179, EC 4.4.1.14). Catalysed by 1-aminocyclopropane-1-carboxylate synthase: 102611477, 102612741, 102614668; 1-aminocyclopropane-1-carboxylate synthase 1/2/6: acs1 (102614629), acs-1 (102621630), 127901526.
(3) 1-Aminocyclopropane-1-carboxylate <=> Ethylene. 1-Aminocyclopropane-1-carboxylate + Ascorbate + Oxygen <=> Ethylene + Cyanide ion + Dehydroascorbate + CO2 + 2 H2O (R07214, EC 1.14.17.4). Catalysed by aminocyclopropanecarboxylate oxidase: aco-1 (102577997), 102609002, 102611528, 102622142.

Reaction sequence 31:
(1) Dimethylallyl diphosphate + Isopentenyl diphosphate <=> Geranyl diphosphate. Dimethylallyl diphosphate + Isopentenyl diphosphate <=> Diphosphate + Geranyl diphosphate (R01658, EC 2.5.1.1). Catalysed by farnesyl diphosphate synthase: 102615408; geranylgeranyl diphosphate synthase, type II: 102610722, 102616261, 102627355, 102628253, 102628549, 102628942, 102629106, 102629396, 107175217, 107176745, 112497606, 127902220; geranyl diphosphate synthase: 102624826, 102625110.
(2) Geranyl diphosphate + Isopentenyl diphosphate <=> trans,trans-Farnesyl diphosphate. Geranyl diphosphate + Isopentenyl diphosphate <=> Diphosphate + trans,trans-Farnesyl diphosphate (R02003, EC 2.5.1.10). Catalysed by farnesyl diphosphate synthase: 102615408; geranylgeranyl diphosphate synthase, type II: 102610722, 102616261, 102627355, 102628253, 102628549, 102628942, 102629106, 102629396, 107175217, 107176745, 112497606, 127902220.
(3) trans,trans-Farnesyl diphosphate + Isopentenyl diphosphate <=> Geranylgeranyl diphosphate. trans,trans-Farnesyl diphosphate + Isopentenyl diphosphate <=> Diphosphate + Geranylgeranyl diphosphate (R02061, EC 2.5.1.29). Catalysed by geranylgeranyl diphosphate synthase, type II: 102610722, 102616261, 102627355, 102628253, 102628549, 102628942, 102629106, 102629396, 107175217, 107176745, 112497606, 127902220.

Reaction sequence 32:
(1) Chorismate <=> Prephenate (R01715, EC 5.4.99.5). Catalysed by chorismate mutase: 102623566, 102628351.
(2) Prephenate <=> L-Arogenate. Oxaloacetate + L-Arogenate <=> L-Aspartate + Prephenate (R01731, EC 2.6.1.78). Catalysed by bifunctional aspartate aminotransferase and glutamate/aspartate-prephenate aminotransferase: 102629885.
(3) L-Arogenate <=> L-Tyrosine. L-Arogenate + NADP+ <=> L-Tyrosine + CO2 + NADPH + H+ (R00733, EC 1.3.1.78). Catalysed by arogenate dehydrogenase (NADP+), plant: 102607475, 102611864, 102624096.

Reaction sequence 33:
(1) Naringenin <=> Dihydrokaempferol. Naringenin + 2-Oxoglutarate + Oxygen <=> Dihydrokaempferol + Succinate + CO2 (R02444, EC 1.14.11.9). Catalysed by naringenin 3-dioxygenase: CitF3H (102617426).
(2) Dihydrokaempferol <=> cis-3,4-Leucopelargonidin. cis-3,4-Leucopelargonidin + NADP+ <=> Dihydrokaempferol + NADPH + H+ (R03123, EC 1.1.1.219). Catalysed by bifunctional dihydroflavonol 4-reductase/flavanone 4-reductase: 102578060.
(3) cis-3,4-Leucopelargonidin <=> Pelargonidin. cis-3,4-Leucopelargonidin + 2-Oxoglutarate + Oxygen <=> Pelargonidin + Succinate + CO2 + 2 H2O (R04276, EC 1.14.20.4). Catalysed by anthocyanidin synthase: ANS (102577958).

Reaction sequence 34:
(1) L-Serine <=> O-Acetyl-L-serine. L-Serine + Acetyl-CoA <=> O-Acetyl-L-serine + CoA (R00586, EC 2.3.1.30). Catalysed by serine O-acetyltransferase: 102615316, 102622152.
(2) O-Acetyl-L-serine + Hydrogen sulfide <=> L-Cysteine. O-Acetyl-L-serine + Hydrogen sulfide <=> L-Cysteine + Acetate (R00897, EC 2.5.1.47). Catalysed by cysteine synthase: 102610473, 102610969, 102611272, 102611751, 102612435, 102612737, 102625983, 102630395; L-3-cyanoalanine synthase/ cysteine synthase: 102609716, 127901209.

Reaction sequence 35:
(1) Homogentisate + all-trans-Nonaprenyl diphosphate <=> 2-Methyl-6-solanyl-1,4-benzoquinol. Homogentisate + all-trans-Nonaprenyl diphosphate <=> 2-Methyl-6-solanyl-1,4-benzoquinol + Diphosphate + CO2 (R08782, EC 2.5.1.117). Catalysed by homogentisate solanesyltransferase: 102623177.
(2) 2-Methyl-6-solanyl-1,4-benzoquinol <=> Plastoquinol-9. S-Adenosyl-L-methionine + 2-Methyl-6-solanyl-1,4-benzoquinol <=> S-Adenosyl-L-homocysteine + Plastoquinol-9 (R10709, EC 2.1.1.295). Catalysed by MPBQ/MSBQ methyltransferase: 102614553, 102630396.

Reaction sequence 36 (genes listed for only part of it):
(1) L-Glutamyl-tRNA(Glu) <=> (S)-4-Amino-5-oxopentanoate. Reaction R04109 (102624392), as in step 2 of reaction sequence 9.
(2) (S)-4-Amino-5-oxopentanoate <=> 5-Aminolevulinate. Reaction R02272 (102627733), as in step 3 of reaction sequence 9.
(3) 5-Aminolevulinate <=> Porphobilinogen. Reaction R00036 (102608887), as in step 4 of reaction sequence 9.
(4) Porphobilinogen <=> Hydroxymethylbilane. Reaction R00084 (102630676), as in step 5 of reaction sequence 9.
(5) Hydroxymethylbilane <=> Uroporphyrinogen III. Reaction R03165 (102622450), as in step 6 of reaction sequence 9.
(6) Uroporphyrinogen III <=> Precorrin 2. 2 S-Adenosyl-L-methionine + Uroporphyrinogen III <=> 2 S-Adenosyl-L-homocysteine + Precorrin 2 (R03194, EC 2.1.1.107). Catalysed by uroporphyrin-III C-methyltransferase: 102607259.
(7) Precorrin 2 <=> Sirohydrochlorin. Reaction R03947. No gene is listed for this step.
(8) Sirohydrochlorin <=> Siroheme. Siroheme + 2 H+ <=> Fe2+ + Sirohydrochlorin (R02864, EC 4.99.1.4). Catalysed by sirohydrochlorin ferrochelatase: 102627039.

Reaction sequence 37 (genes listed for only part of it):
(1) Ammonia <=> L-Glutamine. ATP + L-Glutamate + Ammonia <=> ADP + Orthophosphate + L-Glutamine (R00253, EC 6.3.1.2). Catalysed by glutamine synthetase: 102610338, 102611307, 102626318.
(2) L-Glutamine <=> Carbamoyl phosphate. 2 ATP + L-Glutamine + HCO3- + H2O <=> 2 ADP + Orthophosphate + L-Glutamate + Carbamoyl phosphate (R00575, EC 6.3.5.5). Catalysed by carbamoyl-phosphate synthase large subunit: 102623589; carbamoyl-phosphate synthase small subunit: 102620935.
(3) Carbamoyl phosphate <=> L-Citrulline. Carbamoyl phosphate + L-Ornithine <=> Orthophosphate + L-Citrulline (R01398, EC 2.1.3.3). Catalysed by ornithine carbamoyltransferase: 102618690.
(4) L-Citrulline <=> N-(L-Arginino)succinate. ATP + L-Citrulline + L-Aspartate <=> AMP + Diphosphate + N-(L-Arginino)succinate (R01954, EC 6.3.4.5). Catalysed by argininosuccinate synthase: 102630538.
(5) N-(L-Arginino)succinate <=> L-Arginine. N-(L-Arginino)succinate <=> Fumarate + L-Arginine (R01086, EC 4.3.2.1). Catalysed by argininosuccinate lyase: 102618891.
(6) L-Arginine <=> CO2 + Ammonia. Reaction R13308. No gene is listed for this step.

Reaction sequence 38 (genes listed for only part of it):
(1) L-Valine <=> 3-Methyl-2-oxobutanoic acid. Reaction R01214 (102614136, 102614378, 102614611, 102627781, 102628273, 102628935), as in step 5 of reaction sequence 7.
(2) 3-Methyl-2-oxobutanoic acid <=> 2-Dehydropantoate. 5,10-Methylenetetrahydrofolate + 3-Methyl-2-oxobutanoic acid + H2O <=> Tetrahydrofolate + 2-Dehydropantoate (R01226, EC 2.1.2.11). Catalysed by 3-methyl-2-oxobutanoate hydroxymethyltransferase: 102622815, 127901502.
(3) 2-Dehydropantoate <=> (R)-Pantoate. Reaction R02472. No gene is listed for this step.
(4) New starting compound: L-Aspartate <=> beta-Alanine. L-Aspartate <=> beta-Alanine + CO2 (R00489, EC 4.1.1.15). Catalysed by glutamate decarboxylase: 102611084, 102612842.
(5) (R)-Pantoate + beta-Alanine <=> Pantothenate. ATP + (R)-Pantoate + beta-Alanine <=> AMP + Diphosphate + Pantothenate (R02473, EC 6.3.2.1). Catalysed by pantoate--beta-alanine ligase: 102623556.

Reaction sequence 39 (genes listed for only part of it):
(1) D-Glucose 1-phosphate <=> ADP-glucose. ATP + D-Glucose 1-phosphate <=> Diphosphate + ADP-glucose (R00948, EC 2.7.7.27). Catalysed by glucose-1-phosphate adenylyltransferase: 102612220, 102615570, 102618987, 102620134, glgC (102625409), glgC (102629211).
(2) ADP-glucose <=> Amylose. ADP-glucose + Amylose <=> ADP + Amylose (R02421, EC 2.4.1.21, 2.4.1.242). Catalysed by starch synthase: 102614846, 102626137, 102627834, 102629511, 102630022, 102630794; granule-bound starch synthase: 102577951, 102625907.
(3) Amylose <=> Starch (R02110, EC 2.4.1.18). Catalysed by 1,4-alpha-glucan branching enzyme: 102613730, 102614944, 102618514.
(4) Starch <=> Maltodextrin. Starch + n H2O <=> (n+1) Maltodextrin (R11261, EC 3.2.1.68). Catalysed by isoamylase: 102616082, 102616774, 102626207.
(5) Maltodextrin <=> 1-alpha-D-[(1->4)-alpha-D-Glucosyl](n-1)-alpha-D-glucopyranoside. Reaction R01824. No gene is listed for this step.
(6) 1-alpha-D-[(1->4)-alpha-D-Glucosyl](n-1)-alpha-D-glucopyranoside <=> alpha,alpha-Trehalose. Reaction R11256. No gene is listed for this step.

Reaction sequence 40 (genes listed for only part of it):
(1) L-Methionine <=> S-Adenosyl-L-methionine. Reaction R00177 (102607487, 102609114, 102618655, 102622739), as in step 1 of reaction sequence 30.
(2) S-Adenosyl-L-methionine <=> Nicotianamine. 3 S-Adenosyl-L-methionine <=> 3 5'-Methylthioadenosine + Nicotianamine (R00075, EC 2.5.1.43). Catalysed by nicotianamine synthase: 102608515, 102609096, 102609958, 102621359.
(3) Nicotianamine <=> 3''-Deamino-3''-oxonicotianamine. Reaction R07277. No gene is listed for this step.
(4) 3''-Deamino-3''-oxonicotianamine <=> 2'-Deoxymugineic acid. 2'-Deoxymugineic acid + NAD+ <=> 3''-Deamino-3''-oxonicotianamine + NADH + H+ (R07141, EC 1.1.1.285). Catalysed by 3''-deamino-3''-oxonicotianamine reductase: 102609396, 102614513, 102615776, 102615826, 102616758, 102625686, 102629204. Alternatively: 2'-Deoxymugineic acid + NADP+ <=> 3''-Deamino-3''-oxonicotianamine + NADPH + H+ (R07142, EC 1.1.1.285). Catalysed by 3''-deamino-3''-oxonicotianamine reductase: 102609396, 102614513, 102615776, 102615826, 102616758, 102625686, 102629204.
(5) 2'-Deoxymugineic acid <=> Mugineic acid. Reaction R07185. No gene is listed for this step.
(6) Mugineic acid <=> 3-Epihydroxymugineic acid. Reaction R07186. No gene is listed for this step.
(7) From the product of step 4: 2'-Deoxymugineic acid <=> 3-Epihydroxy-2'-deoxymugineic acid. Reaction R07187. No gene is listed for this step.
(8) 3-Epihydroxy-2'-deoxymugineic acid <=> 3-Epihydroxymugineic acid. Reaction R12826. No gene is listed for this step.

Reaction sequence 41:
(1) Chorismate <=> Prephenate. Reaction R01715 (102623566, 102628351), as in step 1 of reaction sequence 32.
(2) Prephenate <=> Phenylpyruvate. Prephenate <=> Phenylpyruvate + H2O + CO2 (R01373, EC 4.2.1.51, 4.2.1.91). Catalysed by arogenate/prephenate dehydratase: 102607115, 102618210, 102623111, 102627211, 102627790.
(3) Phenylpyruvate <=> L-Phenylalanine. L-Phenylalanine + 2-Oxoglutarate <=> Phenylpyruvate + L-Glutamate (R00694, EC 2.6.1.1, 2.6.1.5, 2.6.1.9). Catalysed by aspartate aminotransferase, chloroplastic: 102617301; tyrosine aminotransferase: 102611153, 102612119, 102612421, 102612722, 102617885, 102619270; histidinol-phosphate aminotransferase: 102626379; aspartate aminotransferase, cytoplasmic: 102620904, 102621670, 102622558; aspartate aminotransferase, mitochondrial: 102617696, 102625863; bifunctional aspartate aminotransferase and glutamate/aspartate-prephenate aminotransferase: 102629885.

Reaction sequence 42:
(1) p-Coumaroyl-CoA <=> Isoliquiritigenin. p-Coumaroyl-CoA + 3 Malonyl-CoA + NADPH + H+ <=> Isoliquiritigenin + 4 CoA + 3 CO2 + NADP+ + H2O (R06568, EC 2.3.1.170). Catalysed by chalcone synthase: 102606708, CHS2, 102612856, 102613437, 102616330, 102616623, 102620619, 102626778, 102629616, 127899064.
(2) Isoliquiritigenin <=> Liquiritigenin (R06556, EC 5.5.1.6). Catalysed by chalcone isomerase: 102613490, CHI.

Further reactions:
  trans,trans-Farnesyl diphosphate <=> Presqualene diphosphate. 2 trans,trans-Farnesyl diphosphate <=> Diphosphate + Presqualene diphosphate (R00702, EC 2.5.1.21). Catalysed by farnesyl-diphosphate farnesyltransferase: 102577972.
  Presqualene diphosphate <=> Squalene. Presqualene diphosphate + NADPH + H+ <=> Diphosphate + Squalene + NADP+ (R02872, EC 2.5.1.21). Catalysed by farnesyl-diphosphate farnesyltransferase: 102577972.
  Squalene <=> (S)-2,3-Epoxysqualene. Squalene + Oxygen + [Reduced NADPH---hemoprotein reductase] <=> (S)-2,3-Epoxysqualene + [Oxidized NADPH---hemoprotein reductase] + H2O (R02874, EC 1.14.14.17). Catalysed by squalene monooxygenase: 102610049, 102614721, 102615022, 102616721, 102622201, 102624867, 127899210.
  Lanosterol <=> 4,4-Dimethyl-5alpha-cholesta-8,14,24-trien-3beta-ol. Lanosterol + 3 [Reduced NADPH---hemoprotein reductase] + 3 Oxygen <=> 4,4-Dimethyl-5alpha-cholesta-8,14,24-trien-3beta-ol + Formate + 3 [Oxidized NADPH---hemoprotein reductase] + 4 H2O (R05640, EC 1.14.14.154). Catalysed by sterol 14alpha-demethylase: 102623201.
  4,4-Dimethyl-5alpha-cholesta-8,14,24-trien-3beta-ol <=> 14-Demethyllanosterol. 14-Demethyllanosterol + NADP+ <=> 4,4-Dimethyl-5alpha-cholesta-8,14,24-trien-3beta-ol + NADPH + H+ (R05639, EC 1.3.1.70). Catalysed by Delta14-sterol reductase: 102613973.
  Zymosterol <=> Fecosterol. S-Adenosyl-L-methionine + Zymosterol <=> S-Adenosyl-L-homocysteine + Fecosterol (R04427, EC 2.1.1.41). Catalysed by sterol 24-C-methyltransferase: 102628258.
  Vindoline + Catharanthine <=> 3',4'-Anhydrovinblastine (R05858). Catalysed by peroxidase PRX1: 102624858.
  Isopentenyl phosphate <=> Isopentenyl diphosphate. ATP + Isopentenyl phosphate <=> ADP + Isopentenyl diphosphate (R10093, EC 2.7.4.26). Catalysed by isopentenyl phosphate kinase: 102621982.
  (S)-2,3-Epoxysqualene <=> beta-Amyrin (R06469, EC 5.4.99.39). Catalysed by beta-amyrin synthase: 102618743.
  beta-Amyrin <=> Oleanolic acid. beta-Amyrin + 3 Oxygen + 3 [Reduced NADPH---hemoprotein reductase] <=> Oleanolic acid + 3 [Oxidized NADPH---hemoprotein reductase] + 4 H2O (R10924, EC 1.14.14.126). Catalysed by beta-amyrin 28-monooxygenase: 102613788, 102620622, 102625141, 102625960.
  (+)-Pinoresinol <=> Lariciresinol. Lariciresinol + NADP+ <=> (+)-Pinoresinol + NADPH + H+ (R10225, EC 1.23.1.1). Catalysed by pinoresinol/lariciresinol reductase: 102608004, 102608287.
  Lariciresinol <=> Secoisolariciresinol. Secoisolariciresinol + NADP+ <=> Lariciresinol + NADPH + H+ (R10226, EC 1.23.1.2). Catalysed by pinoresinol/lariciresinol reductase: 102608004, 102608287.
  4-Hydroxybenzoate + all-trans-Polyprenyl diphosphate <=> 4-Hydroxy-3-polyprenylbenzoate. all-trans-Polyprenyl diphosphate + 4-Hydroxybenzoate <=> 4-Hydroxy-3-polyprenylbenzoate + Diphosphate (R05000, EC 2.5.1.39). Catalysed by 4-hydroxybenzoate polyprenyltransferase: 102612886.
  2-Methoxy-6-all-trans-polyprenyl-1,4-benzoquinol <=> 5-Methoxy-2-methyl-3-(all-trans-polyprenyl)benzene-1,4-diol. S-Adenosyl-L-methionine + 2-Methoxy-6-all-trans-polyprenyl-1,4-benzoquinol <=> S-Adenosyl-L-homocysteine + 5-Methoxy-2-methyl-3-(all-trans-polyprenyl)benzene-1,4-diol (R09737, EC 2.1.1.201). Catalysed by 2-methoxy-6-polyprenyl-1,4-benzoquinol methylase: 102620150.
  3,4-Dihydroxy-L-phenylalanine <=> 4,5-seco-Dopa. 3,4-Dihydroxy-L-phenylalanine + Oxygen <=> 4,5-seco-Dopa (R08836, EC 1.13.11.-). Catalysed by 4,5-DOPA dioxygenase extradiol: 102606990, 102612511, 102612815.
  Indoleglycerol phosphate <=> Indole. Indoleglycerol phosphate <=> Indole + D-Glyceraldehyde 3-phosphate (R02340, EC 4.2.1.20). Catalysed by tryptophan synthase alpha chain: 102608720, 102608777; tryptophan synthase beta chain: 102613151, 102630901; tryptophan synthase beta chain: 102629591.
  Formononetin <=> 2'-Hydroxyformononetin. Formononetin + [Reduced NADPH---hemoprotein reductase] + Oxygen <=> 2'-Hydroxyformononetin + [Oxidized NADPH---hemoprotein reductase] + H2O (R06560, EC 1.14.14.89, 1.14.14.90). Catalysed by isoflavone/4'-methoxyisoflavone 2'-hydroxylase: 102624248.
  Canthaxanthin <=> Phoenicoxanthin. Canthaxanthin + 2 Reduced ferredoxin + H+ + Oxygen <=> Phoenicoxanthin + 2 Oxidized ferredoxin + H2O (R07568, EC 1.14.15.24). Catalysed by beta-carotene 3-hydroxylase: chyB, 102617763.
  Phoenicoxanthin <=> Astaxanthin. Phoenicoxanthin + 2 Reduced ferredoxin + H+ + Oxygen <=> Astaxanthin + 2 Oxidized ferredoxin + H2O (R07572, EC 1.14.15.24). Catalysed by beta-carotene 3-hydroxylase: chyB, 102617763.
  L-Arogenate <=> L-Phenylalanine. L-Arogenate <=> L-Phenylalanine + H2O + CO2 (R00691, EC 4.2.1.51, 4.2.1.91). Catalysed by arogenate/prephenate dehydratase: 102607115, 102618210, 102623111, 102627211, 102627790.
  L-Glutamate + L-Cysteine => gamma-L-Glutamyl-L-cysteine. ATP + L-Glutamate + L-Cysteine <=> ADP + Orthophosphate + gamma-L-Glutamyl-L-cysteine (R00894, EC 6.3.2.2). Catalysed by glutamate---cysteine ligase: 102610891.
  beta-Sitosterol <=> Stigmasterol. beta-Sitosterol + NADPH + H+ + Oxygen <=> Stigmasterol + NADP+ + 2 H2O (R07489, EC 1.14.19.41). Catalysed by sterol 22-desaturase: 102618952.
  24-Methylenecholesterol <=> 24-epi-Campesterol. 24-Methylenecholesterol + NADPH + H+ <=> 24-epi-Campesterol + NADP+ (R11096, EC 1.3.1.-). Catalysed by Delta24-sterol reductase: 102618829.
  24-epi-Campesterol <=> Brassicasterol. 24-epi-Campesterol + NADPH + H+ + Oxygen <=> Brassicasterol + NADP+ + 2 H2O (R11097, EC 1.14.19.41). Catalysed by sterol 22-desaturase: 102618952.
  Campest-4-en-3-one <=> 5alpha-Campestan-3-one. Campest-4-en-3-one + NADPH + H+ <=> 5alpha-Campestan-3-one + NADP+ (R07429, EC 1.3.1.22). Catalysed by steroid 5-alpha-reductase: 102609492.
  Campestanol <=> 6-Deoxocathasterone. Campestanol + Oxygen + [Reduced NADPH---hemoprotein reductase] <=> 6-Deoxocathasterone + [Oxidized NADPH---hemoprotein reductase] + H2O (R07454, EC 1.14.14.178). Catalysed by steroid 22S-hydroxylase: 102623486; steroid 22S-hydroxylase: 102607509, 102625685.
  6-Deoxocathasterone <=> 6-Deoxoteasterone. 6-Deoxocathasterone + Oxygen <=> 6-Deoxoteasterone + H2O (R07448, EC 1.14.-.-). Catalysed by 3-epi-6-deoxocathasterone 23-monooxygenase: 102623590; 3-epi-6-deoxocathasterone 23-monooxygenase: 102610008.
  6-Deoxoteasterone <=> 3-Dehydro-6-deoxoteasterone. 6-Deoxoteasterone + [Reduced NADPH---hemoprotein reductase] + Oxygen <=> 3-Dehydro-6-deoxoteasterone + [Oxidized NADPH---hemoprotein reductase] + 2 H2O (R12965, EC 1.14.19.79). Catalysed by 3beta,22alpha-dihydroxysteroid 3-dehydrogenase: 102608450.
  6-Oxocampestanol <=> Cathasterone. 6-Oxocampestanol + Oxygen + NADPH <=> Cathasterone + NADP+ + H2O (R07430, EC 1.14.13.-). Catalysed by steroid 22S-hydroxylase: 102623486.
  Cathasterone <=> Teasterone. Cathasterone + Oxygen + Reduced acceptor <=> Teasterone + H2O + Acceptor (R07431, EC 1.14.-.-). Catalysed by 3-epi-6-deoxocathasterone 23-monooxygenase: 102623590; 3-epi-6-deoxocathasterone 23-monooxygenase: 102610008.
  Typhasterol <=> Castasterone. Typhasterol + NADPH + H+ + Oxygen <=> Castasterone + NADP+ + H2O (R07470, EC 1.14.-.-). Catalysed by typhasterol/6-deoxotyphasterol 2alpha-hydroxylase: 102614590, 102622791, 102623100, 102623372, 102627256.
  trans,trans-Farnesyl diphosphate <=> ditrans,polycis-Polyprenyl diphosphate. trans,trans-Farnesyl diphosphate + n Isopentenyl diphosphate <=> ditrans,polycis-Polyprenyl diphosphate + n Diphosphate (R05556, EC 2.5.1.87). Catalysed by ditrans,polycis-polyprenyl diphosphate synthase: 102610116, 102614870, 102616205, 102628547, 102629337, 127899426.
  trans,trans-Farnesyl diphosphate <=> alpha-Farnesene. trans,trans-Farnesyl diphosphate <=> alpha-Farnesene + Diphosphate (R08696, EC 4.2.3.46). Catalysed by alpha-farnesene synthase: 102618658, 102625123.
  trans,trans-Farnesyl diphosphate <=> S-Farnesyl protein. trans,trans-Farnesyl diphosphate + Protein-cysteine <=> S-Farnesyl protein + Diphosphate (R09844, EC 2.5.1.58). Catalysed by protein farnesyltransferase subunit beta: 102620973; protein farnesyltransferase/geranylgeranyltransferase type-1 subunit alpha: 102617661.
  S-Farnesyl protein <=> Protein C-terminal S-farnesyl-L-cysteine. S-Farnesyl protein + H2O <=> Protein C-terminal S-farnesyl-L-cysteine + Peptide (R09845, EC 3.4.24.84). Catalysed by STE24 endopeptidase: 102618585, 127901428; intramembrane prenyl-peptidase: 102629770.
  Protein C-terminal S-farnesyl-L-cysteine <=> Protein C-terminal S-farnesyl-L-cysteine methyl ester. S-Adenosyl-L-methionine + Protein C-terminal S-farnesyl-L-cysteine <=> S-Adenosyl-L-homocysteine + Protein C-terminal S-farnesyl-L-cysteine methyl ester (R04496, EC 2.1.1.100). Catalysed by protein-S-isoprenylcysteine O-methyltransferase: 102617349.
  Farnesylcysteine <=> 2-trans,6-trans-Farnesal. Farnesylcysteine + Oxygen + H2O <=> 2-trans,6-trans-Farnesal + L-Cysteine + Hydrogen peroxide (R09562, EC 1.8.3.5, 1.8.3.6). Catalysed by prenylcysteine oxidase / farnesylcysteine lyase: 102619140.
  Protein C-terminal S-farnesyl-L-cysteine <=> Protein C-terminal S-farnesyl-L-cysteine methyl ester. Protein C-terminal S-farnesyl-L-cysteine + Methanol <=> Protein C-terminal S-farnesyl-L-cysteine methyl ester + H2O (R09846, EC 3.1.1.-). Catalysed by prenylcysteine alpha-carboxyl methylesterase: 102615054, 102626905.
  Lanosterol <=> 4,4-Dimethyl-5alpha-cholesta-8,14,24-trien-3beta-ol. Lanosterol + 6 Reduced ferredoxin + 6 H+ + 3 Oxygen <=> 4,4-Dimethyl-5alpha-cholesta-8,14,24-trien-3beta-ol + Formate + 6 Oxidized ferredoxin + 4 H2O (R12323, EC 1.14.15.36). Catalysed by sterol 14alpha-demethylase: 102623201.
  Zymosterol <=> 5alpha-Cholest-8-en-3beta-ol. Zymosterol + NADPH + H+ <=> 5alpha-Cholest-8-en-3beta-ol + NADP+ (R07498, EC 1.3.1.72). Catalysed by Delta24-sterol reductase: 102618829.
  Acyl-carrier protein + Malonyl-CoA <=> Malonyl-[acyl-carrier protein]. Malonyl-CoA + Acyl-carrier protein <=> CoA + Malonyl-[acyl-carrier protein] (R01626, EC 2.3.1.39). Catalysed by [acyl-carrier-protein] S-malonyltransferase: 102615550.
  Acetyl-CoA + Oxaloacetate <=> Citrate. ATP + Citrate + CoA <=> ADP + Orthophosphate + Acetyl-CoA + Oxaloacetate (R00352, EC 2.3.3.8). Catalysed by ATP citrate (pro-S)-lyase: 102608248, 102618571, 102626909.
  Acetyl-CoA <=> Malonyl-CoA. ATP + Acetyl-CoA + HCO3- <=> ADP + Orthophosphate + Malonyl-CoA (R00742, EC 6.4.1.2). Catalysed by acetyl-CoA carboxylase, biotin carboxylase subunit: 102621103; acetyl-CoA carboxylase carboxyl transferase subunit alpha: 102608822; acetyl-CoA carboxylase carboxyl transferase subunit beta: accD (4271214); acetyl-CoA carboxylase biotin carboxyl carrier protein: 102627568, 102628343; acetyl-CoA carboxylase / biotin carboxylase 1: 102618682.
  Acetaldehyde <=> Acetate. Acetaldehyde + NAD+ + H2O <=> Acetate + NADH + H+ (R00710, EC 1.2.1.3). Catalysed by aldehyde dehydrogenase (NAD+): 102608060, 102611460, 102613074, 102615535, 102620499, 102624275, 102627492; aldehyde dehydrogenase family 7 member A1: 102620491.
  Acetate <=> Acetyl-CoA. ATP + Acetate + CoA <=> AMP + Diphosphate + Acetyl-CoA (R00235, EC 6.2.1.1). Catalysed by acetyl-CoA synthetase: 102615660; acetate/butyrate---CoA ligase: 102626351, 102626647, 102626941.
  Propanoyl-CoA + Acetyl-CoA <=> 2-Methylacetoacetyl-CoA. Propanoyl-CoA + Acetyl-CoA <=> CoA + 2-Methylacetoacetyl-CoA (R00927, EC 2.3.1.16). Catalysed by acetyl-CoA acyltransferase 1: 102607600, 102627276.
  cis-beta-D-Glucosyl-2-hydroxycinnamate <=> cis-2-Hydroxycinnamate. cis-beta-D-Glucosyl-2-hydroxycinnamate + H2O <=> cis-2-Hydroxycinnamate + D-Glucose (R04998, EC 3.2.1.21). Catalysed by beta-glucosidase: 102610687, 102622210, 102624782, 102625094, 102626583, 102626910, 102629109, 102629593, 102629756, 102629873, 102630164; beta-glucosidase: 102608655, 102608939, 102611033, 102614195, 102614874, 102619134, 102627558, 127900830; beta-glucosidase: 102607393, 102608376, 102611632, 102613103, 102616850, 102626414, 102626707, 102627000.
  trans-Cinnamate <=> Cinnamoyl-CoA. ATP + trans-Cinnamate + CoA <=> AMP + Diphosphate + Cinnamoyl-CoA (R02255, EC 6.2.1.12). Catalysed by 4-coumarate--CoA ligase: 102609336, 102609606, 102610430, 102611686, 102613925, 102617041, 102623419, 102624997, 102626986, 102627453, 102629456.
  Cinnamoyl-CoA <=> p-Coumaroyl-CoA. Cinnamoyl-CoA + [Reduced NADPH---hemoprotein reductase] + Oxygen <=> p-Coumaroyl-CoA + [Oxidized NADPH---hemoprotein reductase] + H2O (R08815, EC 1.14.14.91). Catalysed by trans-cinnamate 4-monooxygenase: C4H1, C4H2.
  p-Coumaroyl-CoA <=> p-Coumaroyl quinic acid. p-Coumaroyl-CoA + Quinate <=> CoA + p-Coumaroyl quinic acid (R07432, EC 2.3.1.133). Catalysed by shikimate O-hydroxycinnamoyltransferase: 102606780, 102609895, 102611596, 102613545, 102614148, 102616683, 102617597, 102617991, 102618272, 102618363, 102619195, 102621641, 102623263, 102623563, 102624577, 102624810, 102625261, 102625849, 102626487, 102628607, 102628720, 102630515, 107175441, 107178428, 112498336, 127902550.
  p-Coumaroyl quinic acid <=> Chlorogenate. p-Coumaroyl quinic acid + [Reduced NADPH---hemoprotein reductase] + Oxygen <=> Chlorogenate + [Oxidized NADPH---hemoprotein reductase] + H2O (R04342, EC 1.14.14.96). Catalysed by 5-O-(4-coumaroyl)-D-quinate 3'-monooxygenase: 102623337, 102624231, 127902134.
  Caffeoyl-CoA <=> Chlorogenate. Caffeoyl-CoA + Quinate <=> CoA + Chlorogenate (R01945, EC 2.3.1.133). Catalysed by shikimate O-hydroxycinnamoyltransferase: 102606780, 102609895, 102611596, 102613545, 102614148, 102616683, 102617597, 102617991, 102618272, 102618363, 102619195, 102621641, 102623263, 102623563, 102624577, 102624810, 102625261, 102625849, 102626487, 102628607, 102628720, 102630515, 107175441, 107178428, 112498336, 127902550.
  Caffeoyl-CoA <=> Eriodictyol chalcone. Caffeoyl-CoA + 3 Malonyl-CoA <=> Eriodictyol chalcone + 4 CoA + 3 CO2 (R07988, EC 2.3.1.74). Catalysed by chalcone synthase: 102606708, CHS2, 102612856, 102613437, 102616330, 102616623, 102620619, 102626778, 102629616, 127899064.
  p-Coumaroyl-CoA <=> 2,4-Dihydroxycinnamoyl-CoA. p-Coumaroyl-CoA + 2-Oxoglutarate + Oxygen <=> 2,4-Dihydroxycinnamoyl-CoA + Succinate + CO2 (R12306, EC 1.14.11.62). Catalysed by feruloyl-CoA 6-hydroxylase / trans-4-coumaroyl-CoA 2-hydroxylase: 102611531, 102611821, 102612308, 127900396.
  Very-long-chain acyl-CoA + Malonyl-CoA <=> Very-long-chain 3-oxoacyl-CoA. Very-long-chain acyl-CoA + Malonyl-CoA <=> Very-long-chain 3-oxoacyl-CoA + CO2 + CoA (R10825, EC 2.3.1.199). Catalysed by 3-ketoacyl-CoA synthase: 102608675, 102608959, 102609752, 102611858, 102613293, 102614172, 102616191, 102616440, 102616815, 102617332, 102617526, 102618016, 102621546, 102623609, 102626149, 102627644, 102628384, 102631264.
  Malonyl-CoA <=> Dodecanoyl-[acyl-carrier protein]. Malonyl-CoA + Acetyl-CoA <=> Dodecanoyl-[acyl-carrier protein] (R11671). Catalysed by 3-oxoacyl-[acyl-carrier protein] reductase: 102615814, 102616110, 102617700; enoyl-[acyl-carrier protein] reductase I: 102609936; [acyl-carrier-protein] S-malonyltransferase: 102615550.
  4-Hydroxybenzoate + all-trans-Nonaprenyl diphosphate <=> 3-Nonaprenyl-4-hydroxybenzoate. all-trans-Nonaprenyl diphosphate + 4-Hydroxybenzoate <=> Diphosphate + 3-Nonaprenyl-4-hydroxybenzoate (R07273, EC 2.5.1.39). Catalysed by 4-hydroxybenzoate polyprenyltransferase: 102612886.
  (9Z,12Z,15Z)-Octadecatrienoic acid <=> 9(S)-HPOT. (9Z,12Z,15Z)-Octadecatrienoic acid + Oxygen <=> 9(S)-HPOT (R07864, EC 1.13.11.12). Catalysed by lipoxygenase: 102614914, 102620930, 102621168, 102622489, 102625429, 102625710, 102625997, 102626288, 102629656.
  9(S)-HPOT <=> 9,10-EOT. 9(S)-HPOT <=> 9,10-EOT + H2O (R07865, EC 4.2.1.92). Catalysed by hydroperoxide dehydratase: AOS, 102614058.
  9(S)-HPOT <=> 3,6-Nonadienal + 9-Oxononanoic acid. 9(S)-HPOT <=> 9-Oxononanoic acid + 3,6-Nonadienal (R07868). Catalysed by hydroperoxide lyase: HPL (102578046).
  (9Z,12Z,15Z)-Octadecatrienoic acid <=> 2(R)-HPOT. (9Z,12Z,15Z)-Octadecatrienoic acid + Oxygen <=> 2(R)-HPOT (R12775, EC 1.13.11.92). Catalysed by fatty acid alpha-dioxygenase: 102610137, 102610448, 102611343.
  13(S)-HPOT <=> 3-Hexenal + 12-Oxo-9(Z)-dodecenoic acid. 13(S)-HPOT <=> 12-Oxo-9(Z)-dodecenoic acid + 3-Hexenal (R07870). Catalysed by hydroperoxide lyase: HPL.
  3-Hexenal <=> 3-Hexenol. 3-Hexenal + NADH + H+ <=> 3-Hexenol + NAD+ (R10783, EC 1.1.1.1). Catalysed by alcohol dehydrogenase class-P: 102625728, 102616565, 102616862, 102618125, 102623839.
  L-Phenylalanine <=> (E)-Phenylacetaldoxime. L-Phenylalanine + 2 Oxygen + 2 [Reduced NADPH---hemoprotein reductase] <=> (E)-Phenylacetaldoxime + 2 [Oxidized NADPH---hemoprotein reductase] + CO2 + 3 H2O (R09578, EC 1.14.14.40). Catalysed by phenylalanine N-monooxygenase: 102609684, 102610000, 102612895, 102613196, 102614859, 102624911, 102625186, 102626076, 112498657.
  Mandelonitrile <=> Hydrogen cyanide. Mandelonitrile <=> Hydrogen cyanide + Benzaldehyde (R01767, EC 4.1.2.10). Catalysed by (R)-mandelonitrile lyase: 102626291.

Name of this pathway: Biosynthesis of secondary metabolites - Citrus sinensis (Valencia orange)
KEGG pathway cit01110
